One subsystem of GCA_000156175.1 (dienerlab/2026_strain_course), a genome-scale metabolic model of an organism or community that the file does not name: 6 reactions and 4 genes.

reaction | equation | compartment | EC | gene rule | PMID
ATP:nicotinamide-nucleotide adenylyltransferase | ATP + Nicotinamide ribonucleotide <=> PPi + NAD | cytosol | 2.7.7.18 | GG692710_1_370 | -
glycerone phosphate:iminosuccinate alkyltransferase (cyclizing) | Iminoaspartate + Glycerone-phosphate => 2 H2O + Phosphate + Quinolinate | cytosol | 2.5.1.72 | GG692711_1_111 | -
Nicotinate-nucleotide:pyrophosphate phosphoribosyltransferase (carboxylating) | H+ + PRPP + Quinolinate => PPi + CO2 + Nicotinate ribonucleotide | cytosol | 2.4.2.19 | GG692711_1_109 | -
ATP:nicotinamide-nucleotide adenylyltransferase | ATP + Nicotinate ribonucleotide <=> PPi + Deamido-NAD | cytosol | 2.7.7.18 | GG692710_1_370 | -
deamido-NAD+:ammonia ligase (AMP-forming) | ATP + NH3 + Deamido-NAD => PPi + 2 H+ + NAD + AMP | cytosol | 6.3.5.1 | GG692710_1_585 | -
Deamido-NAD+:L-glutamine amido-ligase (AMP-forming) | H2O + ATP + Deamido-NAD + L-Glutamine => PPi + 2 H+ + NAD + AMP + L-Glutamate | cytosol | 6.3.5.1 | GG692710_1_585 | -

Genes: GG692710_1_370, GG692710_1_585, GG692711_1_109, GG692711_1_111

Subsystem: NAD de novo biosynthesis III